AGORA2 Salmonella enterica subsp enterica serovar Enteritidis str 08 0627: Vitamin B2 metabolism
Organism: Salmonella enterica subsp enterica serovar Enteritidis str 08 0627
13 reactions and 13 genes.

1. 3,4-Dihydroxy-2-butanone-4-phosphate synthase (DB4PS), EC 4.1.99.12
   D-ribulose 5-phosphate(2-) => 3,4-dihydroxy-2-butanone 4-phosphate + Formate + proton  (cytosol)
   Genes: 1182761.3.1913_6.peg

2. riboflavin synthase (RBFSa), EC 2.5.1.9
   4-(1-D-Ribitylamino)-5-aminouracil + 3,4-dihydroxy-2-butanone 4-phosphate => 6,7-Dimethyl-8-(1-D-ribityl)lumazine + 2 Water + hydrogenphosphate  (cytosol)
   Genes: 1182761.3.880_8.peg

3. riboflavin synthase (RBFSb), EC 2.5.1.9
   2 6,7-Dimethyl-8-(1-D-ribityl)lumazine => 4-(1-D-Ribitylamino)-5-aminouracil + Riboflavin  (cytosol)
   Genes: 1182761.3.255_10.peg

4. Riboflavin Kinase (RBFK), EC 2.7.1.26
   ATP + Riboflavin => ADP + FMN + proton  (cytosol)
   Genes: 1182761.3.2958_19_17.peg

5. FMN Adenylyltransferase (FMNAT), EC 2.7.7.2
   ATP + FMN + proton => Flavin adenine dinucleotide oxidized + Diphosphate  (cytosol)
   Genes: 1182761.3.2958_19_17.peg

6. diaminohydroxyphosphoribosylaminopryrimidine deaminase (25drapp) (DHPPDA2), EC 3.5.4.26
   2,5-Diamino-6-(ribosylamino)-4-(3H)-pyrimidinone 5-phosphate + Water + proton => 5-Amino-6-(5-phosphoribosylamino)uracil + Ammonium  (cytosol)
   Genes: 1182761.3.881_2_5.peg

7. 5-amino-6-(5-phosphoribosylamino)uracil reductase (APRAUR), EC 1.1.1.193
   5-Amino-6-(5-phosphoribosylamino)uracil + proton + Nicotinamide adenine dinucleotide phosphate - reduced => 5-Amino-6-(5-phosphoribitylamino)uracil + Nicotinamide adenine dinucleotide phosphate  (cytosol)
   Genes: 1182761.3.881_2_5.peg

8. pyrimidine phosphatase (PMDPHT), EC 3.1.3.-
   5-Amino-6-(5-phosphoribitylamino)uracil + Water => 4-(1-D-Ribitylamino)-5-aminouracil + hydrogenphosphate  (cytosol)

9. Ferroxidase (FERO), EC 1.16.3.1
   4 Fe2+ + 4 proton + O2 => 4 Fe3+ + 2 Water  (cytosol)
   Genes: YS7_RS0107820

10. GTP cyclohydrolase II (GTPCII), EC 3.5.4.25
   GTP + 3 Water => 2,5-Diamino-6-hydroxy-4-(5-phosphoribosylamino)-pyrimidine + Formate + 2 proton + Diphosphate  (cytosol)
   Genes: 1182761.3.3769.peg

11. diaminohydroxyphosphoribosylaminopyrimidine deaminase (DHPPDA), EC 3.5.4.26
   2,5-Diamino-6-hydroxy-4-(5-phosphoribosylamino)-pyrimidine + Water + proton => 5-Amino-6-(5-phosphoribosylamino)uracil + Ammonium  (cytosol)
   Genes: YS7_RS0104380 and YS7_RS0104380

12. GTP diphosphokinase (GTPDPK), EC 2.7.6.5
   ATP + GTP => AMP + Guanosine 3-diphosphate 5-triphosphate + proton  (cytosol)
   Genes: YS7_RS0108185 or YS7_RS0120555

13. 5-Nucleotidase (dTMP) (NTD5_a), EC 3.1.3.35, 3.1.3.5, 3.1.3.89
   Water + NMN => hydrogenphosphate + N-Ribosylnicotinamide  (cytosol)
   Genes: (YS7_RS0114745 or YS7_RS0116500) or YS7_RS0114370